Cardiolipin Biosynthesis CL(18:1(9Z)/18:1(9Z)/18:1(9Z)/20:3(11Z,14Z,17Z)) (SMP0214638)

Organism: Homo sapiens
Category: Metabolite Pathway / Metabolic

Reactions among these elements:
1. Dihydroxyacetone phosphate + NADH => Glycerol 3-phosphate + NAD; catalyst: Glycerol-3-phosphate dehydrogenase [NAD(+)], cytoplasmic (GPD1)
2. Oleoyl-CoA + Glycerol 3-phosphate => Coenzyme A + LysoPA(18:1(9Z)/0:0); catalyst: Glycerol-3-phosphate acyltransferase (GPAM), glycerol-3-phosphate acyltransferase
3. LysoPA(18:1(9Z)/0:0) + Oleoyl-CoA => PA(18:1(9Z)/18:1(9Z)) + Coenzyme A; catalyst: 1-Acyl-sn-glycerol-3-phosphate acyltransferase epsilon (AGPAT5)
4. Cytidine triphosphate + PA(18:1(9Z)/18:1(9Z)) => Pyrophosphate + CDP-DG(18:1(9Z)/18:1(9Z)); catalyst: Phosphatidate cytidylyltransferase 2 (CDS2)
5. CDP-DG(18:1(9Z)/18:1(9Z)) + Glycerol 3-phosphate => PGP(18:1(9Z)/18:1(9Z)) + Cytidine monophosphate; catalyst: CDP-diacylglycerol--glycerol-3-phosphate 3-phosphatidyltransferase, mitochondrial (PGS1)

Proteins:
Glycerol-3-phosphate dehydrogenase [NAD(+)], cytoplasmic (GPD1, P21695); 1-Acyl-sn-glycerol-3-phosphate acyltransferase epsilon (AGPAT5, Q9NUQ2); Phosphatidate cytidylyltransferase 2 (CDS2, O95674); CDP-diacylglycerol--glycerol-3-phosphate 3-phosphatidyltransferase, mitochondrial (PGS1, Q32NB8); Phosphatidylglycerophosphatase and protein-tyrosine phosphatase 1 (PTPMT1, Q8WUK0); Cardiolipin synthase (CRLS1, Q9UJA2); Glycerol-3-phosphate acyltransferase

Genes in the diagram:
GPAM

Metabolites:
CDP-DG(18:1(9Z)/18:1(9Z)); Coenzyme A; Cytidine monophosphate; Cytidine triphosphate; Dihydroxyacetone phosphate; Glycerol 3-phosphate; Hydrogen Ion; LysoPA(18:1(9Z)/0:0); NAD; NADH; Oleoyl-CoA; PA(18:1(9Z)/18:1(9Z)); PG(16:0/16:0); PGP(18:1(9Z)/18:1(9Z)); Phosphate; Pyrophosphate; Water

Summary:
Cardiolipin (CL) is an important component of the inner mitochondrial membrane where it constitutes about 20% of the total lipid composition. It is essential for the optimal function of numerous enzymes that are involved in mitochondrial energy metabolism (Wikipedia). Cardiolipin biosynthesis occurs mainly in the mitochondria, but there also exists an alternative synthesis route for CDP-diacylglycerol that takes place in the endoplasmic reticulum. This second route may supplement this pathway. All membrane-localized enzymes are coloured dark green in the image. First, dihydroxyacetone phosphate (or glycerone phosphate) from glycolysis is used by the cytosolic enzyme glycerol-3-phosphate dehydrogenase [NAD(+)] to synthesize sn-glycerol 3-phosphate. Second, the mitochondrial outer membrane enzyme glycerol-3-phosphate acyltransferase esterifies an acyl-group to the sn-1 position of sn-glycerol 3-phosphate to form 1-acyl-sn-glycerol 3-phosphate (lysophosphatidic acid or LPA). Third, the enzyme 1-acyl-sn-glycerol-3-phosphate acyltransferase converts LPA into phosphatidic acid (PA or 1,2-diacyl-sn-glycerol 3-phosphate) by esterifying an acyl-group to the sn-2 position of the glycerol backbone. PA is then transferred to the inner mitochondrial membrane to continue cardiolipin synthesis. Fourth, magnesium-dependent phosphatidate cytidylyltransferase catalyzes the conversion of PA into CDP-diacylglycerol. Fifth, CDP-diacylglycerol--glycerol-3-phosphate 3-phosphatidyltransferase synthesizes phosphatidylglycerophosphate (PGP). Sixth, phosphatidylglycerophosphatase and protein-tyrosine phosphatase dephosphorylates PGP to form phosphatidylglycerol (PG). Last, cardiolipin synthase catalyzes the synthesis of cardiolipin by transferring a phosphatidyl group from a second CDP-diacylglycerol to PG. It requires a divalent metal cation cofactor.

References:
PMID 16678169, PMID 21173190, PMID 22409430, PMID 18238778, PMID 16460752, PMID 24549054, PMID 7772607, PMID 14702039, PMID 17974005